Aminobenzoate degradation in Helicobacter pylori oki128
Subsystem of 1382922.3 (emmamglass/PATHGENN), a genome-scale metabolic model of Helicobacter pylori oki128. It holds 4 reactions and 5 genes.
The model file names no subsystems; reactions are grouped by the subsystem or pathway that their identifiers have in BiGG, VMH, KEGG or MetaCyc, so a group may be only a fragment of its pathway.
Gene identifiers with a prefix, such as jpo:G7058_10880, appear to be sequence matches in KEGG and can belong to other species.

- Benzoyl phosphate + H2O -> Benzoate + Phosphate + H+ in the cytosol. Benzoyl phosphate phosphohydrolase (EC 3.6.1.7), encoded by jpo:G7058_10880.
- Benzamide + H2O -> NH3 + Benzoate in the cytosol. Acylamide aminohydrolase (EC 3.5.1.4), encoded by hpj:jhp_0279 or vei:Veis_0353.
- 4-Hydroxybenzoate + H+ -> Phenol + CO2 in the cytosol. 4-Hydroxybenzoate Carboxy-Lyase (Phenol-Forming) (EC 4.1.1.61), encoded by heq:HPF32_1363.
- Vanillin + H2O + NAD <-> Vanillate + NADH + 2 H+ in the cytosol. vanillin:NAD oxidoreductase (EC 1.2.1.67), encoded by phr:C6569_00880.

Genes: jpo:G7058_10880, hpj:jhp_0279, vei:Veis_0353, heq:HPF32_1363, phr:C6569_00880